One subsystem of Gut microbiome atlas model msp_0278, a genome-scale metabolic model of Erysipelotrichaceae bacterium 3 1 53 (metagenomic species pangenome msp_0278): 5 reactions.
The model file names no subsystems; reactions are grouped by the subsystem or pathway that their identifiers have in BiGG, VMH, KEGG or MetaCyc, so a group may be only a fragment of its pathway.

- H2O + NAD + 2-Chloroethanal => NADH + 2 H+ + Chloroacetic acid in the cytosol. Chloroacetaldehyde:NAD+ oxidoreductase (EC 1.2.1.3), no gene assigned.
- NAD + trans-3-Chloro-2-propene-1-ol <=> NADH + H+ + 3-Chloroallyl aldehyde in the cytosol. trans-3-Chloro-2-propene-1-ol:NAD+ oxidoreductase (EC 1.1.1.1), no gene assigned.
- H2O + 3-Chloroallyl aldehyde => 3 H+ + trans-3-Chloroacrylic acid in the cytosol. rxn03552 (EC 1.2.1.3), no gene assigned.
- NAD + cis-3-Chloro-2-propene-1-ol <=> NADH + H+ + cis-3-Chloroallyl aldehyde in the cytosol. cis-3-Chloro-2-propene-1-ol:NAD+ oxidoreductase (EC 1.1.1.1), no gene assigned.
- H2O + cis-3-Chloroallyl aldehyde => 3 H+ + cis-3-Chloroacrylic acid in the cytosol. rxn06890 (EC 1.2.1.3), no gene assigned.

Subsystem: Chloroalkane and chloroalkene degradation